Cardiolipin Biosynthesis CL(i-13:0/i-18:0/a-25:0/i-12:0)[rac] (SMP0463310)

Organism: Homo sapiens
Category: Metabolite Pathway / Metabolic

Description
Cardiolipin (CL) is an important component of the inner mitochondrial membrane where it constitutes about 20% of the total lipid composition. It is essential for the optimal function of numerous enzymes that are involved in mitochondrial energy metabolism (Wikipedia). Cardiolipin biosynthesis occurs mainly in the mitochondria, but there also exists an alternative synthesis route for CDP-diacylglycerol that takes place in the endoplasmic reticulum. This second route may supplement this pathway. All membrane-localized enzymes are coloured dark green in the image. First, dihydroxyacetone phosphate (or glycerone phosphate) from glycolysis is used by the cytosolic enzyme glycerol-3-phosphate dehydrogenase [NAD(+)] to synthesize sn-glycerol 3-phosphate. Second, the mitochondrial outer membrane enzyme glycerol-3-phosphate acyltransferase esterifies an acyl-group to the sn-1 position of sn-glycerol 3-phosphate to form 1-acyl-sn-glycerol 3-phosphate (lysophosphatidic acid or LPA). Third, the enzyme 1-acyl-sn-glycerol-3-phosphate acyltransferase converts LPA into phosphatidic acid (PA or 1,2-diacyl-sn-glycerol 3-phosphate) by esterifying an acyl-group to the sn-2 position of the glycerol backbone. PA is then transferred to the inner mitochondrial membrane to continue cardiolipin synthesis. Fourth, magnesium-dependent phosphatidate cytidylyltransferase catalyzes the conversion of PA into CDP-diacylglycerol. Fifth, CDP-diacylglycerol--glycerol-3-phosphate 3-phosphatidyltransferase synthesizes phosphatidylglycerophosphate (PGP). Sixth, phosphatidylglycerophosphatase and protein-tyrosine phosphatase dephosphorylates PGP to form phosphatidylglycerol (PG). Last, cardiolipin synthase catalyzes the synthesis of cardiolipin by transferring a phosphatidyl group from a second CDP-diacylglycerol to PG. It requires a divalent metal cation cofactor.

References
PMID 16678169, PMID 21173190, PMID 22409430, PMID 16460752, PMID 24549054, PMID 7772607, PMID 14702039, PMID 17974005